Pathway: Folate transport and metabolism - Pseudomonas chlororaphis PCL1606
KEGG pathway pcz04981
Organism: Pseudomonas chlororaphis PCL1606 (Prokaryotes > Bacteria > other Gammaproteobacteria > Pseudomonas)
The steps and any description are KEGG's general ones. This genome's genes are matched to them by orthology.
Only part of this genome's gene assignments is listed here.
Class: Organismal Systems > Digestive system

## Genes
* PCL1606_03310: diacylglycerol kinase [K00287; EC 1.5.1.3]
* PCL1606_24640: B12-dependent methionine synthase [K00548; EC 2.1.1.13]
* PCL1606_03200: thymidylate synthase [K00560; EC 2.1.1.45]
* PCL1606_05320: serine hydroxymethyltransferase [K00600; EC 2.1.2.1]
* PCL1606_09140: serine hydroxymethyltransferase [K00600; EC 2.1.2.1]
* PCL1606_02550: 5-formyltetrahydrofolate cyclo-ligase [K01934; EC 6.3.3.2]
